AGORA2 Cutibacterium acnes HL036PA2, a genome-scale metabolic model of Cutibacterium acnes HL036PA2: subsystems with one or two reactions

- 3-hydroxypropanoyl-CoA(4-) <=> H2O + acryloyl-CoA(4-) in the cytosol. 3-Hydroxypropionyl-CoA hydro-lyase, encoded by WP_002515985.1.
Subsystem: Carbon fixation pathways in prokaryotes

- 4-nitrophenyl phosphate(2-) + H2O => H+ + phosphate + 4-Hydroxynitrobenzene, p-Nitrophenol in the cytosol. 4-Nitrophenyl phosphate phosphohydrolase (EC 3.1.3.1, 3.1.3.2, 3.1.3.41), encoded by WP_002513310.1 or WP_002515785.1 or WP_002515873.1 or WP_002515940.1.
- Dihydrophloroglucinol + H2O <=> 3-Hydroxy-5-oxohexanoate + H+ in the cytosol. Dihydrophloroglucinol hydrolase, encoded by HMPREF9605_RS08715.
Subsystem: Aminobenzoate degradation

- Apigenin 7-O-beta-D-glucoside + UDP-apiose <=> Apigenin 7-O-[beta-D-apiosyl-(1->2)-beta-D-glucoside] + H+ + UDP in the cytosol. UDP-apiose:apigenin 7-O-beta-D-glucoside 2-O-beta-D-apiofuranosyltransferase, encoded by HMPREF9605_RS02085.
- H2O + Sucrose => D-Fructose + D-glucose in the cytosol. sucrose hydrolyzing enzyme (EC 3.2.1.26), encoded by (HMPREF9605_RS06330 or WP_002522444.1) or HMPREF9605_RS00660.
Subsystem: Plant polysaccharide degradation

- crotonoyl-CoA(4-) + H+ + NADH <=> Butanoyl-CoA + NAD+ in the cytosol. acyl-CoA dehydrogenase (butanoyl-CoA) (EC 1.3.8.1), encoded by HMPREF9605_RS06820.
- (R)-Acetoin + CoA + NAD+ <=> Acetaldehyde + Acetyl-CoA + H+ + NADH in the cytosol. acetoin dehydrogenase complex (EC 2.3.1.190), no gene assigned.
Subsystem: Butanoate metabolism

- cis-1,2-Anthracenediol + NAD+ <=> 1,2-Anthracenediol + H+ + NADH in the cytosol. anthracene cis-1,2-dihydrodiol:NAD+ 1,2-oxidoreductase, encoded by WP_002530023.1.
Subsystem: Polycyclic aromatic hydrocarbon degradation

- Acyl coenzyme A + 1-Alkenylglycerophosphocholine <=> Choline plasmalogen + CoA + H+ in the cytosol. Acyl-CoA:1-O-alk-1-enyl-glycero-3-phosphocholine 2-O-acyltransferase, encoded by WP_002515064.1.
Subsystem: Ether lipid metabolism

- cis-beta-D-Glucosyl-2-hydroxycinnamate + H2O => cis-2-coumarate + D-glucose + H+ in the cytosol. Beta-D-Glucosyl-2-Coumarinate Glucohydrolase (EC 3.2.1.21), encoded by WP_002515559.1 or HMPREF9605_RS02600.
Subsystem: Stilbene, coumarine and lignin synthesis

- Biuret + H2O <=> Allophanate + Ammonium in the cytosol. biuret amidohydrolase, encoded by HMPREF9605_RS05980 or WP_002516961.1.
- Biuret + H2O + H+ <=> CO2 + Ammonium + Urea in the cytosol. Biuret amidohydrolase, encoded by WP_002516961.1 or HMPREF9605_RS05980.
Subsystem: Atrazine degradation

- (3S)-Citryl-CoA <=> Acetyl-CoA + H+ + Oxaloacetate in the cytosol. (3S)-citryl-CoA oxaloacetate-lyase (acetyl-CoA-forming), encoded by WP_002517973.1 or HMPREF9605_RS07060.
Subsystem: C5-branched dibasic acid metabolism

- 4 H+ [cytosol] + 0.5 O2 [cytosol] + Ubiquinol-8 [cytosol] => H2O [cytosol] + 4 H+ [extracellular space] + Ubiquinone-8 [cytosol]. Cytochrome Cbb3 oxidase (Ubiquinol) (EC 1.10.3.10), encoded by 765107.3.2144_7.peg or 765107.3.2155_8.peg or 765107.3.2156_6.peg or 765107.3.2157_5.peg.
- H2O + Diphosphate => H+ + 2 phosphate in the cytosol. Inorganic Diphosphatase (EC 3.6.1.1), encoded by WP_002512977.1 or HMPREF9605_RS09440.
Subsystem: Oxidative phosphorylation

- Cyanoglucoside + H2O <=> Cyanohydrin + D-glucose in the cytosol. Cyanoglycoside glucohydrolase, encoded by HMPREF9605_RS02600 or WP_002515559.1.
- (Z)-Phenylacetaldehyde oxime <=> Benzyl cyanide + H2O in the cytosol. (Z)-phenylacetaldehyde-oxime hydro-lyase, encoded by WP_002515862.1 or WP_002515851.1 or HMPREF9605_RS11015.
Subsystem: Cyanoamino acid metabolism

- 4-Carboxy-2-hydroxymuconate semialdehyde + H2O <=> 4-Carboxy-2-oxo-4-pentenoate + Formate + H+ in the cytosol. 4-Carboxy-2-hydroxymuconate semialdehyde Hydrolase, encoded by HMPREF9605_RS08715.
- 2-Carboxy-2,5-dihydro-5-oxofuran-2-acetate + H+ => 5-Oxo-4,5-dihydrofuran-2-acetate + CO2 in the cytosol. 4-carboxymuconolactone decarboxylase (EC 4.1.1.44), encoded by WP_002516614.1.
Subsystem: Benzoate degradation

- 4-Methylmuconolactone <=> 3-Methylmuconolactone in the cytosol. 4-Carboxymethyl-4-methylbut-2-en-1,4-olide methylmutase, encoded by WP_002516520.1.
Subsystem: Toluene degradation

- 2,6-Dihydroxypseudooxynicotine + H2O <=> 2,6-Dihydroxypyridine + 4-Methylaminobutyrate + H+ in the cytosol. 2,6-dihydroxypseudooxynicotine hydrolase, encoded by HMPREF9605_RS08715.
- 2,3-Dimethylmalate <=> Propionate + Pyruvate in the cytosol. 2,3-Dimethylmalate pyruvate-lyase, encoded by WP_002515597.1.
Subsystem: Nicotine degradation

- 11-deoxycorticosterone <=> 20-Hydroxy-3-oxopregn-4-en-21-al in the cytosol. 11-Deoxycorticosterone ketol-isomerase, encoded by HMPREF9605_RS00670 or HMPREF9605_RS00665.
Subsystem: Steroid metabolism

- ecgonine <=> pseudoecgonine in the cytosol. Ecgonine Isomerase, cytoplasmic, encoded by HMPREF9605_RS11030.
Subsystem: Alkaloid synthesis

- H2O + Lactulose => D-Fructose + D-Galactose in the cytosol. B-galactosidase (Lactulose), encoded by 765107.3.1222_12.peg.
Subsystem: Heparan sulfate degradation

- Glycodeoxycholic Acid + H2O => deoxycholic acid + Glycine + H+ in the extracellular space. Glycodeoxycholate hydrolysis by bile salt hydrolase (EC 3.5.1.24), encoded by WP_002520416.1.
- H2O + Taurodeoxycholic acid => deoxycholic acid + Taurine in the extracellular space. Taurodeoxycholate hydrolysis by bile salt hydrolase (EC 3.5.1.24), encoded by WP_002520416.1.
Subsystem: Bile acid metabolism

- L-Glutamyl-tRNA(Glu) + H+ + NADPH => L-Glutamate 1-semialdehyde + NADP+ + tRNA (Glu) in the cytosol. glutamyl-tRNA reductase (EC 1.2.1.70), encoded by HMPREF9605_RS09220 or WP_002518715.1.
- ATP + L-glutamate + tRNA (Glu) => AMP + L-Glutamyl-tRNA(Glu) + Diphosphate in the cytosol. Glutamyl-tRNA synthetase (EC 6.1.1.17), encoded by HMPREF9605_RS04585.
Subsystem: tRNA Charging

- H2O + NAD+ + trans-Citral <=> Geranic acid + 2 H+ + NADH in the cytosol. geranial:NAD+ oxidoreductase, encoded by WP_011183651.1 or HMPREF9605_RS09170.
Subsystem: Geraniol degradation

- GTP + H2O => 7,8-dihydroneopterin 3-triphosphate(4-) + Formate + H+ in the cytosol. GTP Cyclohydrolase I (EC 3.5.4.16), encoded by 765107.3.360_1.peg.
- 4a-hydroxytetrahydrobiopterin => 6,7-dihydrobiopterin + H2O in the cytosol. Tetrahydrobiopterin-4A-Carbinolamine Dehydratase, encoded by WP_002517162.1.
Subsystem: Tetrahydrobiopterin metabolism

- 2-Hydroxy-6-oxo-7-methylocta-2,4-dienoate + H2O <=> H+ + Isobutyrate, 2-Methylpropanoate + 2-Oxopent-4-enoate in the cytosol. 2-Hydroxy-6-oxo-7-methylocta-2,4-dienoate acylhydrolase, encoded by HMPREF9605_RS08715.
- Acetate + H+ + 2-Oxopent-4-enoate <=> 2-Hydroxy-6-oxo-hept-2,4-dienoate + H2O in the cytosol. 2-hydroxymuconic semi-aldehyde (m-xylene), encoded by HMPREF9605_RS08715.
Subsystem: Xylene degradation

- gibberellin A1(1-) + H2O => GA2 + D-Galactose in the cytosol. Beta-Galactosidase (EC 3.2.1.23), encoded by HMPREF9605_RS05370 or WP_002516535.1.
Subsystem: Glycosphingolipid metabolism

- L-gulono-1,4-lactone + H2O <=> L-gulonate + H+ in the cytosol. L-Gulono-1,4-lactone lactonohydrolase, encoded by WP_002534223.1.
Subsystem: Ascorbate and aldarate metabolism

- Protein serine <=> [Protein]-D-serine in the cytosol. [Protein]-L-serine epimerase, encoded by HMPREF9605_RS05485 or WP_002516150.1.
Subsystem: Histone phosphorylation

- cis-2-Methyl-5-isopropylhexa-2,5-dienal + H2O + NAD+ <=> cis-2-Methyl-5-isopropylhexa-2,5-dienoic acid + 2 H+ + NADH in the cytosol. cis-2-Methyl-5-isopropylhexa-2,5-dienal dehydrogenase, encoded by WP_011183651.1 or HMPREF9605_RS09170.
- H2O + NAD+ + trans-2-Methyl-5-isopropylhexa-2,5-dienal <=> 2 H+ + NADH + trans-2-Methyl-5-isopropylhexa-2,5-dienoic acid in the cytosol. trans-2-Methyl-5-isopropylhexa-2,5-dienal dehydrogenase, encoded by HMPREF9605_RS09170 or WP_011183651.1.
Subsystem: Limonene and pinene degradation

- Ferricytochrome c + H2O + Nitric oxide <=> Ferrocytochrome C + 2 H+ + Nitrite in the cytosol. Cytochrome cd1 nitrite reductase (EC:1.7.2.1), encoded by 765107.3.180_43.peg.
- Menaquinol 8 [cytosol] + 2 Nitric oxide [extracellular space] => H2O [extracellular space] + Menaquinone 8 [cytosol] + Nitrous oxide [extracellular space]. Nitric oxide reductase (Menaquinol), encoded by 765107.3.2388.peg or 765107.3.2389.peg.
Subsystem: Nitrogen metabolism

- ATP + CoA + H+ + oxalate(2-) <=> AMP + oxalyl-CoA + Diphosphate in the cytosol. Oxalate:CoA ligase (AMP-forming) (EC 6.2.1.8), encoded by WP_002515055.1 or HMPREF9605_RS08735.
Subsystem: Oxalate metabolism

- NAD+ + All-trans-Retinol <=> H+ + NADH + All-trans-Retinal in the cytosol. Retinol Dehydrogenase (All-Trans) (EC 1.1.1.1, 1.1.1.105), encoded by HMPREF9605_RS10575 or WP_002515577.1 or WP_002529727.1 or HMPREF9605_RS02815 or HMPREF9605_RS07460 or HMPREF9605_RS08115.
- All-trans-Retinol <=> 11-cis-retinol in the cytosol. Retinol Isomerase (11-Cis) (EC 5.2.1.7), encoded by WP_002515576.1.
Subsystem: Vitamin A metabolism

- H2O + Sedoheptulose 1,7-bisphosphate => phosphate + Sedoheptulose 7-phosphate in the cytosol. Sedoheptulose 1,7-bisphosphate 1-phosphohydrolase, encoded by WP_002518899.1.
Subsystem: Carbon fixation in photosynthetic organisms

- L-arginine + Taurine <=> Ornithine + Taurocyamine in the cytosol. L-arginine:taurine amidinotransferase, encoded by WP_002516734.1 or HMPREF9605_RS08560.
Subsystem: Taurine and hypotaurine metabolism

- Hydrogen peroxide + Reduced thioredoxin => 2 H2O + Oxidized thioredoxin in the cytosol. hydrogen peroxide reductase (thioredoxin) (EC 1.11.1.7), encoded by WP_002530019.1 or HMPREF9605_RS10875 or WP_002534410.1 or HMPREF9605_RS08390.
- 2 Hydrogen peroxide => 2 H2O + O2 in the cytosol. Hydrogen-Peroxide:Hydrogen-Peroxide Oxidoreductase Ec:1.11.1.6, encoded by (HMPREF9605_RS10215 or WP_002515777.1) or (HMPREF9605_RS10215 or WP_002515777.1).
Subsystem: ROS detoxification

- N-[(R)-pantothenoyl]-L-cysteinate + ATP <=> N-((R)-4-Phosphopantothenoyl)-L-cysteine + ADP + H+ in the cytosol. ATP:Pantothenate 4-Phosphotransferase (EC 2.7.1.33), encoded by HMPREF9605_RS04905.
Subsystem: CoA catabolism

- NAD+ + 5beta-cholestane-3alpha,7alpha,26-triol <=> H+ + NADH + 3alpha,7alpha-dihydroxy-5beta-cholestan-26-al in the cytosol. Alcohol Dehydrogenase Bile Acid Biosynthesis, encoded by HMPREF9605_RS10575 or WP_002515577.1 or WP_002529727.1 or HMPREF9605_RS02815 or HMPREF9605_RS07460 or HMPREF9605_RS08115.
Subsystem: Bile acid synthesis